Aminoacyl-tRNA biosynthesis in Clostridium difficile (strain CD196)
Subsystem of Path2Models BMID000000140775, a genome-scale metabolic model of Clostridium difficile (strain CD196). It holds 24 reactions and 53 genes.
The model assigns no subsystems; reactions are grouped by the KEGG pathway of their KEGG reaction, so a group may be only a fragment of its pathway. Arrows are two-way because the pipeline did not curate directions.

reaction | equation | compartment | EC | gene rule | PMID
selenophosphate:L-seryl-tRNASec selenium transferase | H(+) + phosphate + L-selenocysteinyl-tRNA(Sec) <=> selenophosphate + L-seryl-tRNA(Sec) | intracellular | 2.9.1.1 | CD196_2340 or CD196_3455 or MetaCyc_GJED_2427_MONOMER or MetaCyc_GJED_3552_MONOMER | -
L-serine:tRNASec ligase (AMP-forming) | H(+) + ATP + L-serine + tRNA(Sec) <=> diphosphate(3-) + AMP + L-seryl-tRNA(Sec) | intracellular | 6.1.1.11 | CD196_0014 or CD196_2684 or MetaCyc_GJED_18_MONOMER or MetaCyc_GJED_2774_MONOMER | -
L-Isoleucine:tRNA(Ile) ligase (AMP-forming) | H(+) + diphosphate(3-) + AMP + L-isoleucyl-tRNA(Ile) <=> L-isoleucine zwitterion + ATP + tRNA(Ile) | intracellular | 6.1.1.5 | CD196_2455 or MetaCyc_GJED_2542_MONOMER | -
L-Asparagine:tRNA(Asn) ligase (AMP-forming) | H(+) + diphosphate(3-) + AMP + Asn-tRNA(Asn) <=> L-asparagine zwitterion + ATP + tRNA(Asn) | intracellular | 6.1.1.22 | CD196_2101 or MetaCyc_GJED_2184_MONOMER | -
L-Histidine:tRNA(His) ligase (AMP-forming) | H(+) + diphosphate(3-) + AMP + L-histidyl-tRNA(His) <=> L-histidine zwitterion + ATP + tRNA(His) | intracellular | 6.1.1.21 | CD196_2582 or MetaCyc_GJED_2672_MONOMER | -
L-Phenylalanine:tRNA(Ala) ligase (AMP-forming) | H(+) + diphosphate(3-) + AMP + L-phenylalanyl-tRNA(Phe) <=> ATP + tRNA(Phe) + L-phenylalanine | intracellular | 6.1.1.20 | CD196_0643 or CD196_0644 or MetaCyc_GJED_727_MONOMER or MetaCyc_GJED_728_MONOMER | -
L-Arginine:tRNA(Arg) ligase (AMP-forming) | 2 H(+) + diphosphate(3-) + AMP + Arg-tRNA(Arg) <=> ATP + L-argininium(1+) + tRNA(Arg) | intracellular | 6.1.1.19 | CD196_0655 or MetaCyc_GJED_739_MONOMER | -
L-Glutamine:tRNA(Gln) ligase (AMP-forming) | H(+) + diphosphate(3-) + AMP + Gln-tRNA(Gln) <=> ATP + L-glutamine zwitterion + tRNA(Gln) | intracellular | 6.1.1.18 | CD196_1923 or MetaCyc_GJED_2006_MONOMER | -
L-Glutamate:tRNA(Gln) ligase (AMP-forming) | H(+) + ATP + tRNA(Gln) + L-glutamate <=> diphosphate(3-) + AMP + L-glutamyl-tRNA(Glu) | intracellular | 6.1.1.24 | CD196_0052 | -
L-glutamate:tRNA(Glu) ligase (AMP-forming) | ATP + L-glutamate + tRNA(Glu) <=> diphosphate(3-) + AMP + L-glutamyl-tRNA(Glu) | intracellular | 6.1.1.17, 6.1.1.24 | CD196_0052 or MetaCyc_GJED_102_MONOMER | -
L-Cysteine:tRNA(Cys) ligase (AMP-forming) | H(+) + ATP + L-cysteine zwitterion + tRNA(Cys) <=> diphosphate(3-) + AMP + L-cysteinyl-tRNA(Cys) | intracellular | 6.1.1.16 | CD196_0053 or MetaCyc_GJED_103_MONOMER | -
glycine:tRNA(Gly) ligase (AMP-forming) | H(+) + diphosphate(3-) + AMP + glycyl-tRNA(Gly) <=> glycine + ATP + tRNA(Gly) | intracellular | 6.1.1.14 | CD196_2277 or CD196_2278 or MetaCyc_GJED_2364_MONOMER or MetaCyc_GJED_2365_MONOMER | -
L-Aspartate:tRNA(Asp) ligase (AMP-forming) | ATP + L-aspartate(1-) + tRNA(Asp) <=> diphosphate(3-) + AMP + L-aspartyl-tRNA(Asn) | intracellular | 6.1.1.12, 6.1.1.23 | CD196_2581 or MetaCyc_GJED_2671_MONOMER | -
L-Serine:tRNA(Ser) ligase (AMP-forming) | H(+) + diphosphate(3-) + AMP + L-seryl-tRNA(Ser) <=> ATP + L-serine + tRNA(Ser) | intracellular | 6.1.1.11 | CD196_0014 or CD196_2684 or MetaCyc_GJED_18_MONOMER or MetaCyc_GJED_2774_MONOMER | -
L-Methionine:tRNAMet ligase (AMP-forming) | H(+) + diphosphate(3-) + AMP + Met-tRNA(Met) <=> ATP + L-methionine zwitterion + tRNA(Met) | intracellular | 6.1.1.10 | CD196_3329 or MetaCyc_GJED_3423_MONOMER | -
L-Valine:tRNAVal ligase (AMP-forming) | H(+) + diphosphate(3-) + AMP + L-valyl-tRNA(Val) <=> L-valine zwitterion + ATP + tRNA(Val) | intracellular | 6.1.1.9 | CD196_3068 or MetaCyc_GJED_3157_MONOMER | -
L-Alanine:tRNA(Ala) ligase (AMP-forming) | H(+) + diphosphate(3-) + AMP + Ala-tRNA(Ala) <=> ATP + L-alanine zwitterion + tRNA(Ala) | intracellular | 6.1.1.7 | CD196_1144 or MetaCyc_GJED_1230_MONOMER | -
L-Lysine:tRNALys ligase (AMP-forming) | H(+) + ATP + L-lysinium(1+) + MNXM95609 <=> diphosphate(3-) + AMP + L-lysyl-tRNA(Lys) | intracellular | 6.1.1.6 | CD196_3343 or MetaCyc_GJED_3440_MONOMER | -
L-Leucine:tRNA(Leu) ligase (AMP-forming) | H(+) + diphosphate(3-) + AMP + Leu-tRNA(Leu) <=> L-leucine zwitterion + ATP + tRNA(Leu) | intracellular | 6.1.1.4 | CD196_2363 or MetaCyc_GJED_2450_MONOMER | -
L-Threonine:tRNA(Thr) ligase (AMP-forming) | H(+) + diphosphate(3-) + AMP + L-threonyl-tRNA(Thr) <=> L-threonine zwitterion + ATP + tRNA(Thr) | intracellular | 6.1.1.3 | CD196_0514 or MetaCyc_GJED_600_MONOMER | -
L-Tryptophan -tRNA(Trp) ligase (AMP-forming) | H(+) + diphosphate(3-) + AMP + L-tryptophyl-tRNA(Trp) <=> ATP + tRNA(Trp) + L-tryptophan zwitterion | intracellular | 6.1.1.2 | CD196_2446 or MetaCyc_GJED_2533_MONOMER | -
L-Tyrosine:tRNA(Tyr) ligase (AMP-forming) | H(+) + diphosphate(3-) + AMP + L-tyrosyl-tRNA(Tyr) <=> ATP + L-tyrosine zwitterion + tRNA(Tyr) | intracellular | 6.1.1.1 | CD196_1393 or MetaCyc_GJED_1478_MONOMER | -
L-proline:tRNA(Pro) ligase (AMP-forming) | H(+) + diphosphate(3-) + AMP + L-prolyl-tRNA(Pro) <=> L-proline + ATP + tRNA(Pro) | intracellular | 6.1.1.15 | CD196_0050 or CD196_0051 or MetaCyc_GJED_100_MONOMER or MetaCyc_GJED_101_MONOMER | -
10-Formyltetrahydrofolate:L-methionyl-tRNA N-formyltransferase | (6S)-5,6,7,8-tetrahydrofolate + N-formylmethionyl-tRNA(fMet) <=> 10-formyltetrahydrofolate(2-) + Met-tRNA(Met) | intracellular | 2.1.2.9 | CD196_2423 | -